# De Novo Triacylglycerol Biosynthesis TG(18:1(11Z)/22:2(13Z,16Z)/18:3(9Z,12Z,15Z)) (SMP0021987, PW022862)

Organism: Homo sapiens
Category: Metabolite Pathway / Metabolic

## Reactions
1. NADH + Dihydroxyacetone phosphate + Hydrogen Ion => NAD + Glycerol 3-phosphate; enzyme: Glycerol-3-phosphate dehydrogenase [NAD(+)], cytoplasmic (GPD1)
2. Glycerol 3-phosphate + cis-Vaccenoyl-CoA => Coenzyme A + LPA(18:1(11Z)/0:0); enzyme: Glycerol-3-phosphate acyltransferase 1, mitochondrial (GPAM)
3. Docosadienoyl-CoA + LPA(18:1(11Z)/0:0) => Coenzyme A + PA(18:1(11Z)/22:2(13Z,16Z)); enzyme: 1-acyl-sn-glycerol-3-phosphate acyltransferase alpha (AGPAT1)
4. PA(18:1(11Z)/22:2(13Z,16Z)) + Water => DG(18:1(11Z)/22:2(13Z,16Z)/0:0) + Phosphate; enzyme: Phosphatidate phosphatase LPIN1 (LPIN1)
5. DG(18:1(11Z)/22:2(13Z,16Z)/0:0) + alpha-Linolenoyl-CoA => Coenzyme A + TG(18:1(11Z)/22:2(13Z,16Z)/18:3(9Z,12Z,15Z)); enzyme: Diacylglycerol O-acyltransferase 1 (DGAT1)

## Linked pathways
Glycolysis via Dihydroxyacetone phosphate

## Proteins
Glycerol-3-phosphate acyltransferase 1, mitochondrial (GPAM, Q9HCL2); Glycerol-3-phosphate dehydrogenase [NAD(+)], cytoplasmic (GPD1, P21695); 1-acyl-sn-glycerol-3-phosphate acyltransferase alpha (AGPAT1, Q99943); Diacylglycerol O-acyltransferase 1 (DGAT1, O75907); Phosphatidate phosphatase LPIN1 (LPIN1, Q14693)

## Metabolites
Coenzyme A; DG(18:1(11Z)/22:2(13Z,16Z)/0:0); Dihydroxyacetone phosphate; Docosadienoyl-CoA; Glycerol 3-phosphate; Hydrogen Ion; LPA(18:1(11Z)/0:0); NAD; NADH; PA(18:1(11Z)/22:2(13Z,16Z)); Phosphate; TG(18:1(11Z)/22:2(13Z,16Z)/18:3(9Z,12Z,15Z)); Water; alpha-Linolenoyl-CoA; cis-Vaccenoyl-CoA

## Summary
A triglyceride (TG, triacylglycerol, TAG, or triacylglyceride) is an ester derived from glycerol and three fatty acids. Triglycerides are the main constituents of body fat in humans and other animals, as well as vegetable fat. They are also present in the blood to enable the bidirectional transference of adipose fat and blood glucose from the liver, and are a major component of human skin oils. (Wikipedia) De novo biosynthesis of triglycerides is also known as the phosphatidic acid pathway, and it is mainly associated with the liver and adipose tissue. All membrane-localized enzymes are coloured dark green in the image. First, dihydroxyacetone phosphate (or glycerone phosphate) from glycolysis is used by the cytosolic enzyme glycerol-3-phosphate dehydrogenase [NAD(+)] to synthesize sn-glycerol 3-phosphate. Second, the mitochondrial outer membrane enzyme glycerol-3-phosphate acyltransferase esterifies an acyl-group to the sn-1 position of sn-glycerol 3-phosphate to form 1-acyl-sn-glycerol 3-phosphate (lysophosphatidic acid or LPA). The next three steps are localized to the endoplasmic reticulum membrane. The enzyme 1-acyl-sn-glycerol-3-phosphate acyltransferase converts LPA into phosphatidic acid (1,2-diacyl-sn-glycerol 3-phosphate) by esterifying an acyl-group to the sn-2 position of the glycerol backbone. Next, magnesium-dependent phosphatidate phosphatase catalyzes the conversion of phosphatidic acid into diacylglycerol. Last, the enzyme diacylglycerol O-acyltransferase synthesizes triacylglycerol from diacylglycerol and a fatty acyl-CoA.

## References
PMID 18238778, PMID 21873652, PMID 16214399, PMID 8944226, PMID 24549054, PMID 7772607, PMID 14702039, PMID 17974005